Transport Reaction in an organism or community that the file does not name
Subsystem of iCB925 (desmondlun/MOST), a genome-scale metabolic model of an organism or community that the file does not name. It holds 68 reactions and 189 genes.

1. 2DDGLCNex
   2ddglcn [extracellular] + h [extracellular] -> 2ddglcn [cytoplasm] + h [cytoplasm]
   Genes: Cbei_4007 or Cbei_2459

2. 4ABZex
   4abz [extracellular] + h [extracellular] -> 4abz [cytoplasm] + h [cytoplasm]

3. ACETONEex
   acetone [cytoplasm] -> acetone [extracellular]

4. ACGAMpts
   acgam [extracellular] + pep [cytoplasm] -> acgam6p [cytoplasm] + pyr [cytoplasm]
   Genes: Cbei_4532

5. ACex
   ac [cytoplasm] + h [cytoplasm] <-> ac [extracellular] + h [extracellular]

6. ARABabc
   arab-L [extracellular] + atp [cytoplasm] + h2o [cytoplasm] -> adp [cytoplasm] + arab-L [cytoplasm] + h [cytoplasm] + pi [cytoplasm]
   Genes: Cbei_1380

7. ASCBex
   ascb-L [extracellular] + h [extracellular] -> ascb-L [cytoplasm] + h [cytoplasm]
   Genes: Cbei_4067 or Cbei_1974 or Cbei_2547

8. BTNex
   btn [extracellular] + h [extracellular] -> btn [cytoplasm] + h [cytoplasm]

9. BUTOHex
   butoh [cytoplasm] -> butoh [extracellular]

10. BUTex
   but [cytoplasm] + h [cytoplasm] <-> but [extracellular] + h [extracellular]

11. Cellobiose transport via PEPPyr PTS
   celb [extracellular] + pep [cytoplasm] -> celb6p [cytoplasm] + pyr [cytoplasm]
   Genes: Cbei_0950 or Cbei_1478 or Cbei_2665 or Cbei_2707 or Cbei_2813 or Cbei_4634 or Cbei_4638 or Cbei_4683 or Cbei_1475 or Cbei_1476 or Cbei_4635 or Cbei_4636 or Cbei_4639 or Cbei_4640 or Cbei_4684 or Cbei_4685 or Cbei_2499 or Cbei_2663 or Cbei_2666 or Cbei_0221 or Cbei_2740 or Cbei_0380 or Cbei_0758 or (Cbei_3811 and Cbei_3812) or (Cbei_4537 and Cbei_4538) or (Cbei_2708 and Cbei_2709) or (Cbei_0951 and Cbei_0952)

12. CITex
   cit [extracellular] -> cit [cytoplasm]
   Genes: Cbei_2041 or Cbei_3350 or Cbei_3522

13. CO2ex
   co2 [cytoplasm] -> co2 [extracellular]

14. ETOHex
   etoh [cytoplasm] -> etoh [extracellular]

15. FORex
   for [extracellular] -> for [cytoplasm]
   Genes: Cbei_0782

16. D-fructose transport via PEP:Pyr PTS
   fru [extracellular] + pep [cytoplasm] -> f1p [cytoplasm] + pyr [cytoplasm]
   Genes: Cbei_3874 or Cbei_4557 or Cbei_4560 or Cbei_2196 or Cbei_2199 or Cbei_1844 or Cbei_4914 or Cbei_2901 or Cbei_2903 or Cbei_2905 or Cbei_2906 or Cbei_0713 or Cbei_3344 or Cbei_0955 or Cbei_0958 or Cbei_0963 or Cbei_0966 or (Cbei_3871 and Cbei_3872) or (Cbei_4911 and Cbei_4912)

17. GALex
   gal [extracellular] -> gal [cytoplasm]
   Genes: Cbei_1280

18. Galactose transport via PTS
   gal [extracellular] + pep [cytoplasm] -> dgal6p [cytoplasm] + pyr [cytoplasm]
   Genes: Cbei_4739 or Cbei_4757

19. D-glucosamine transport via PEP:Pyr PTS
   gam [extracellular] + pep [cytoplasm] -> gam6p [cytoplasm] + pyr [cytoplasm]
   Genes: Cbei_0751 or Cbei_4533 or Cbei_4706

20. GLCNex
   glcn [extracellular] -> glcn [cytoplasm]
   Genes: Cbei_4480

21. D-glucose transport via ABC system, EC 3.6.3.17
   atp [cytoplasm] + glc-D [extracellular] + h2o [cytoplasm] -> adp [cytoplasm] + glc-D [cytoplasm] + h [cytoplasm] + pi [cytoplasm]

22. D-glucose transport via PEP:Pyr PTS
   glc-D [extracellular] + pep [cytoplasm] -> g6p [cytoplasm] + pyr [cytoplasm]
   Genes: Cbei_3768 or Cbei_3772 or Cbei_4533 or Cbei_4706 or Cbei_4804 or Cbei_4838 or Cbei_4977 or Cbei_5017 or Cbei_5019 or (Cbei_4982 and Cbei_4983)

23. Glycine betaine transport via ABC system
   atp [cytoplasm] + glyb [extracellular] + h2o [cytoplasm] -> adp [cytoplasm] + glyb [cytoplasm] + h [cytoplasm] + pi [cytoplasm]
   Genes: Cbei_2870 or Cbei_2871 or Cbei_3541 or Cbei_3542 or Cbei_3540

24. Sn-Glycerol 3-phosphate transport via ABC system, EC 3.6.3.20
   atp [cytoplasm] + glyc3p [extracellular] + h2o [cytoplasm] -> adp [cytoplasm] + glyc3p [cytoplasm] + h [cytoplasm] + pi [cytoplasm]
   Genes: Cbei_2423

25. H2Oex
   h2o [extracellular] <-> h2o [cytoplasm]

26. H2ex
   h2 [cytoplasm] -> h2 [extracellular]

27. Bicarbonate transport via ABC
   atp [cytoplasm] + h2o [cytoplasm] + hco3 [extracellular] -> adp [cytoplasm] + h [cytoplasm] + hco3 [cytoplasm] + pi [cytoplasm]
   Genes: Cbei_0611 or Cbei_0616

28. L-histidine transport via ABC system, EC 3.6.3.21
   atp [cytoplasm] + h2o [cytoplasm] + his-L [extracellular] -> adp [cytoplasm] + h [cytoplasm] + his-L [cytoplasm] + pi [cytoplasm]
   Genes: Cbei_1762 or Cbei_1767 or Cbei_2769 or Cbei_5042 or Cbei_1763 or Cbei_2768 or Cbei_5043 or Cbei_1764 or Cbei_2767 or Cbei_5044 or Cbei_1765 or Cbei_2766 or Cbei_5045 or Cbei_1766 or Cbei_2765 or Cbei_5046

29. Habc
   adp [cytoplasm] + 3 h [extracellular] + pi [cytoplasm] -> atp [cytoplasm] + 2 h [cytoplasm] + h2o [cytoplasm]

30. Hex
   h [extracellular] -> h [cytoplasm]
   Genes: Cbei_1594 or Cbei_4273 or Cbei_4831

31. L-isoleucine transport via ABC system
   atp [cytoplasm] + h2o [cytoplasm] + ile-L [extracellular] -> adp [cytoplasm] + h [cytoplasm] + ile-L [cytoplasm] + pi [cytoplasm]
   Genes: Cbei_1762 or Cbei_1767 or Cbei_2769 or Cbei_5042 or Cbei_1763 or Cbei_2768 or Cbei_5043 or Cbei_1764 or Cbei_2767 or Cbei_5044 or Cbei_1765 or Cbei_2766 or Cbei_5045 or Cbei_1766 or Cbei_2765 or Cbei_5046

32. IND3ACex
   h [cytoplasm] + ind3ac [cytoplasm] -> h [extracellular] + ind3ac [extracellular]
   Genes: Cbei_1512 or Cbei_4179 or Cbei_2354

33. LAC2ex
   h [cytoplasm] + lac-L [cytoplasm] -> h [extracellular] + lac-L [extracellular]

34. LCTSpts
   lcts [extracellular] + pep [cytoplasm] -> lac6p [cytoplasm] + pyr [cytoplasm]
   Genes: Cbei_1475 or Cbei_1476 or Cbei_4635 or Cbei_4636 or Cbei_4639 or Cbei_4640 or Cbei_4684 or Cbei_4685 or Cbei_2499 or Cbei_2663 or Cbei_2666 or Cbei_0221 or Cbei_2740 or Cbei_0380 or Cbei_0758 or (Cbei_3811 and Cbei_3812) or (Cbei_4537 and Cbei_4538) or (Cbei_2708 and Cbei_2709) or (Cbei_0951 and Cbei_0952)

35. L-leucine transport via ABC system
   atp [cytoplasm] + h2o [cytoplasm] + leu-L [extracellular] -> adp [cytoplasm] + h [cytoplasm] + leu-L [cytoplasm] + pi [cytoplasm]
   Genes: Cbei_1762 or Cbei_1767 or Cbei_2769 or Cbei_5042 or Cbei_1763 or Cbei_2768 or Cbei_5043 or Cbei_1764 or Cbei_2767 or Cbei_5044 or Cbei_1765 or Cbei_2766 or Cbei_5045 or Cbei_1766 or Cbei_2765 or Cbei_5046

36. LYSex
   lys-L [cytoplasm] -> lys-L [extracellular]
   Genes: Cbei_2084 or Cbei_5090 or Cbei_3178 or Cbei_3414

37. Maltose transport via PEP:Pyr PTS
   malt [extracellular] + pep [cytoplasm] -> malt6p [cytoplasm] + pyr [cytoplasm]
   Genes: Cbei_5019 or Cbei_3768 or Cbei_4982 or Cbei_5017

38. D-mannose transport via PEP:Pyr PTS
   man [extracellular] + pep [cytoplasm] -> man6p [cytoplasm] + pyr [cytoplasm]
   Genes: Cbei_0712 or Cbei_0957 or Cbei_0965 or Cbei_2195 or Cbei_4558 or Cbei_4557 or Cbei_0711 or Cbei_0955 or Cbei_0963 or Cbei_1840 or Cbei_2199 or Cbei_2903 or Cbei_3873 or Cbei_4559 or Cbei_4913 or Cbei_3874 or Cbei_4558 or Cbei_2196 or Cbei_4914 or Cbei_2901 or Cbei_2906 or Cbei_0713 or Cbei_3344 or Cbei_0958 or Cbei_0966 or (Cbei_3871 and Cbei_3872) or (Cbei_4911 and Cbei_4912)

39. METabc
   atp [cytoplasm] + h2o [cytoplasm] + met-D [extracellular] -> adp [cytoplasm] + h [cytoplasm] + met-D [cytoplasm] + pi [cytoplasm]
   Genes: Cbei_0626 or Cbei_0638 or Cbei_0625 or Cbei_0637 or Cbei_0624 or Cbei_0636

40. Mannitol transport via PEP:Pyr PTS
   mnl [extracellular] + pep [cytoplasm] -> mnl1p [cytoplasm] + pyr [cytoplasm]
   Genes: Cbei_0242 or Cbei_0244 or Cbei_0527

41. NH42ex
   nh4 [extracellular] -> nh4 [cytoplasm]

42. NH4ex
   h [cytoplasm] + 2 nh4 [extracellular] -> h [extracellular] + 2 nh4 [cytoplasm]

43. NO2ex
   no2 [extracellular] -> no2 [cytoplasm]
   Genes: Cbei_0782

44. NO3abc
   atp [cytoplasm] + h2o [cytoplasm] + no3 [extracellular] -> adp [cytoplasm] + h [cytoplasm] + no3 [cytoplasm] + pi [cytoplasm]
   Genes: Cbei_0611 or Cbei_0616 or Cbei_0604 or Cbei_0877 or Cbei_1038 or Cbei_1941 or Cbei_2091 or Cbei_3332 or Cbei_0614 or Cbei_0615 or Cbei_0935 or Cbei_1039 or Cbei_1939 or Cbei_1940 or Cbei_2090 or Cbei_3333 or Cbei_0606 or Cbei_0610 or Cbei_0934 or Cbei_1040 or Cbei_1938 or Cbei_2089 or Cbei_3331

45. NO3ex
   no3 [extracellular] -> no3 [cytoplasm]
   Genes: Cbei_1038

46. PI2ex
   h [extracellular] + pi [extracellular] -> h [cytoplasm] + pi [cytoplasm]

47. Phosphate transport via ABC system, EC 3.6.3.27
   atp [cytoplasm] + h2o [cytoplasm] + pi [extracellular] -> adp [cytoplasm] + h [cytoplasm] + 2 pi [cytoplasm]
   Genes: Cbei_1127 or (Cbei_1128 and Cbei_1129 and Cbei_1130)

48. PIex
   pi [extracellular] -> pi [cytoplasm]
   Genes: Cbei_1775

49. L-proline transport via ABC system
   atp [cytoplasm] + h2o [cytoplasm] + pro-L [extracellular] -> adp [cytoplasm] + h [cytoplasm] + pi [cytoplasm] + pro-L [cytoplasm]
   Genes: Cbei_2871

50. Putrescine transport via ABC system, EC 3.6.3.31
   atp [cytoplasm] + h2o [cytoplasm] + ptrc [extracellular] -> adp [cytoplasm] + h [cytoplasm] + pi [cytoplasm] + ptrc [cytoplasm]
   Genes: Cbei_4940 or Cbei_4941 or Cbei_4938 or Cbei_4939

51. D-ribose transport via ABC system, EC 3.6.3.17
   atp [cytoplasm] + h2o [cytoplasm] + rib-D [extracellular] -> adp [cytoplasm] + h [cytoplasm] + pi [cytoplasm] + rib-D [cytoplasm]
   Genes: Cbei_2377 or Cbei_4429 or Cbei_4463 or Cbei_4966 or Cbei_4967 or Cbei_4968

52. SALCNpts
   pep [cytoplasm] + salcn [extracellular] -> pyr [cytoplasm] + salc6p [cytoplasm]
   Genes: Cbei_0699 or Cbei_3768 or Cbei_4982 or Cbei_5017

53. D-sorbitol transport via PEP:Pyr PTS
   pep [cytoplasm] + sbt-D [extracellular] -> pyr [cytoplasm] + sbt6p [cytoplasm]
   Genes: Cbei_0339 or Cbei_0336 or Cbei_0337

54. SO4abc
   atp [cytoplasm] + h2o [cytoplasm] + so4 [extracellular] -> adp [cytoplasm] + h [cytoplasm] + pi [cytoplasm] + so4 [cytoplasm]
   Genes: Cbei_4193 or Cbei_4194 or Cbei_0604 or Cbei_0877 or Cbei_1038 or Cbei_1941 or Cbei_2091 or Cbei_3332 or Cbei_0614 or Cbei_0615 or Cbei_0935 or Cbei_1039 or Cbei_1939 or Cbei_1940 or Cbei_2090 or Cbei_3333 or Cbei_0606 or Cbei_0610 or Cbei_0934 or Cbei_1040 or Cbei_1938 or Cbei_2089 or Cbei_3331 or (Cbei_4190 and Cbei_4191 and Cbei_4192)

55. SO4ex
   so4 [extracellular] -> so4 [cytoplasm]
   Genes: Cbei_5036

56. Spermidine transport via ABC system, EC 3.6.3.31
   atp [cytoplasm] + h2o [cytoplasm] + spmd [extracellular] -> adp [cytoplasm] + h [cytoplasm] + pi [cytoplasm] + spmd [cytoplasm]
   Genes: Cbei_4940 or Cbei_4941 or Cbei_4938 or Cbei_4939

57. SUCCex
   h [extracellular] + succ [extracellular] <-> h [cytoplasm] + succ [cytoplasm]

58. SUCRpts
   pep [cytoplasm] + sucr [extracellular] -> pyr [cytoplasm] + suc6p [cytoplasm]
   Genes: Cbei_5012 or Cbei_1918

59. Taurine transport via ABC system, EC 3.6.3.36
   atp [cytoplasm] + h2o [cytoplasm] + taur [extracellular] -> adp [cytoplasm] + h [cytoplasm] + pi [cytoplasm] + taur [cytoplasm]
   Genes: Cbei_0604 or Cbei_0877 or Cbei_1038 or Cbei_1941 or Cbei_2091 or Cbei_3332 or Cbei_0614 or Cbei_0615 or Cbei_0935 or Cbei_1039 or Cbei_1939 or Cbei_1940 or Cbei_2090 or Cbei_3333 or Cbei_0606 or Cbei_0610 or Cbei_0934 or Cbei_1040 or Cbei_1938 or Cbei_2089 or Cbei_3331

60. THMex
   thm [extracellular] -> thm [cytoplasm]
   Genes: Cbei_0066

61. L-threonine transport via ABC system
   atp [cytoplasm] + h2o [cytoplasm] + thr-L [extracellular] -> adp [cytoplasm] + h [cytoplasm] + pi [cytoplasm] + thr-L [cytoplasm]
   Genes: Cbei_1762 or Cbei_1767 or Cbei_2769 or Cbei_5042 or Cbei_1763 or Cbei_2768 or Cbei_5043 or Cbei_1764 or Cbei_2767 or Cbei_5044 or Cbei_1765 or Cbei_2766 or Cbei_5045 or Cbei_1766 or Cbei_2765 or Cbei_5046

62. Trehalose transport via PEP:Pyr PTS, EC 2.7.1.69
   pep [cytoplasm] + tre [extracellular] -> pyr [cytoplasm] + tre6p [cytoplasm]
   Genes: Cbei_2320 or Cbei_3768 or Cbei_4982 or Cbei_5017

63. TRPex
   trp-L [extracellular] -> trp-L [cytoplasm]
   Genes: Cbei_0652

64. URAex
   h [extracellular] + ura [extracellular] -> h [cytoplasm] + ura [cytoplasm]
   Genes: Cbei_4067 or Cbei_1974 or Cbei_2547

65. L-valine transport via ABC system
   atp [cytoplasm] + h2o [cytoplasm] + val-L [extracellular] -> adp [cytoplasm] + h [cytoplasm] + pi [cytoplasm] + val-L [cytoplasm]
   Genes: Cbei_1762 or Cbei_1767 or Cbei_2769 or Cbei_5042 or Cbei_1763 or Cbei_2768 or Cbei_5043 or Cbei_1764 or Cbei_2767 or Cbei_5044 or Cbei_1765 or Cbei_2766 or Cbei_5045 or Cbei_1766 or Cbei_2765 or Cbei_5046

66. XAN1ex
   h [extracellular] + xan [extracellular] -> h [cytoplasm] + xan [cytoplasm]
   Genes: Cbei_4067 or Cbei_1974 or Cbei_2547

67. XAN2ex
   ura [extracellular] + xan [extracellular] -> ura [cytoplasm] + xan [cytoplasm]
   Genes: Cbei_1715 or Cbei_1981 or Cbei_2426

68. D-xylose transport via ABC system
   atp [cytoplasm] + h2o [cytoplasm] + xyl-D [extracellular] -> adp [cytoplasm] + h [cytoplasm] + pi [cytoplasm] + xyl-D [cytoplasm]
   Genes: Cbei_2380 or Cbei_2382 or Cbei_2381